SRR9205995.asm1 (Gibbons-Lab/2021_microbiome_course_data): Alanine and Aspartate Metabolism
Organism: an organism or community that the file does not name
5 reactions and 9 genes.
The model file names no subsystems; reactions are grouped by the subsystem or pathway that their identifiers have in BiGG, VMH, KEGG or MetaCyc, so a group may be only a fragment of its pathway.

reaction | equation | compartment | EC | gene rule | PMID
ALAR: Alanine racemase | L-Alanine ⇌ D-Alanine | cytosol | 5.1.1.1 | k141_35_17 or k141_50_222 or k141_50_70 | -
ALATA_L: L-alanine transaminase | 2-Oxoglutarate + L-Alanine ⇌ L-Glutamate + Pyruvate | cytosol | 2.6.1.2 | k141_35_7 or k141_38_135 or k141_6_43 or k141_9_131 | -
ASPTA: Aspartate transaminase | 2-Oxoglutarate + L-Aspartate ⇌ L-Glutamate + Oxaloacetate | cytosol | 2.6.1.1 | k141_35_7 or k141_38_135 or k141_50_22 or k141_9_131 | -
ASPO1: L-aspartate oxidase | L-Aspartate + H2O + O2 → Hydrogen peroxide + Ammonium + Oxaloacetate | cytosol | 1.4.3.16, 1.4.3.2 | k141_20_41 | -
ASNS2: Asparagine synthetase | L-Aspartate + ATP + Ammonium → AMP + L-Asparagine + H+ + Diphosphate | cytosol | 6.3.1.1, 6.3.5.4 | - | -